Organism: Homo sapiens

Associated metabolites:
PC(18:4(6Z,9Z,12Z,15Z)/20:3(5Z,8Z,11Z)-O(14R,15S)); PC(18:4(6Z,9Z,12Z,15Z)/20:3(5Z,8Z,14Z)-O(11S,12R)); PC(18:4(6Z,9Z,12Z,15Z)/20:3(6,8,11)-OH(5)); PC(18:4(6Z,9Z,12Z,15Z)/20:3(8Z,11Z,14Z)-2OH(5,6)); PC(18:4(6Z,9Z,12Z,15Z)/20:3(8Z,11Z,14Z)-O(5,6)); PC(18:4(6Z,9Z,12Z,15Z)/20:4(5E,8Z,12Z,14Z)-OH(11R)); PC(18:4(6Z,9Z,12Z,15Z)/20:4(5Z,7E,11Z,14Z)-OH(9)); PC(18:4(6Z,9Z,12Z,15Z)/20:4(5Z,8Z,10E,14Z)-OH(12S)); PC(18:4(6Z,9Z,12Z,15Z)/20:4(5Z,8Z,11Z,13E)+=O(15)); PC(18:4(6Z,9Z,12Z,15Z)/20:4(5Z,8Z,11Z,13E)-OH(15S)); PC(18:4(6Z,9Z,12Z,15Z)/20:4(5Z,8Z,11Z,14Z)-OH(16R)); PC(18:4(6Z,9Z,12Z,15Z)/20:4(5Z,8Z,11Z,14Z)-OH(17)); PC(18:4(6Z,9Z,12Z,15Z)/20:4(5Z,8Z,11Z,14Z)-OH(18R)); PC(18:4(6Z,9Z,12Z,15Z)/20:4(5Z,8Z,11Z,14Z)-OH(19S)); PC(18:4(6Z,9Z,12Z,15Z)/20:4(5Z,8Z,11Z,14Z)-OH(20)); PC(18:4(6Z,9Z,12Z,15Z)/20:4(6E,8Z,11Z,13E)-2OH(5S,15S)); PC(18:4(6Z,9Z,12Z,15Z)/20:4(6E,8Z,11Z,14Z)+=O(5)); PC(18:4(6Z,9Z,12Z,15Z)/20:4(6E,8Z,11Z,14Z)-OH(5S)); PC(18:4(6Z,9Z,12Z,15Z)/20:4(6Z,8E,10E,14Z)-2OH(5S,12R)); PC(18:4(6Z,9Z,12Z,15Z)/20:4(7E,9E,11Z,13E)-3OH(5S,6R,15S)); PC(18:4(6Z,9Z,12Z,15Z)/20:4(8Z,11Z,14Z,17Z)-2OH(5S,6R)); PC(18:4(6Z,9Z,12Z,15Z)/20:5(5Z,8Z,10E,14Z,17Z)-OH(12)); PC(18:4(6Z,9Z,12Z,15Z)/20:5(5Z,8Z,11Z,14Z,16E)-OH(18)); PC(18:4(6Z,9Z,12Z,15Z)/20:5(5Z,8Z,11Z,14Z,16E)-OH(18R)); PC(18:4(6Z,9Z,12Z,15Z)/20:5(6E,8Z,11Z,14Z,17Z)-OH(5)); PC(18:4(6Z,9Z,12Z,15Z)/20:5(7Z,9Z,11E,13E,17Z)-3OH(5,6,15)); PC(18:4(6Z,9Z,12Z,15Z)/22:5(4Z,7Z,10Z,13Z,19Z)-O(16,17)); PC(18:4(6Z,9Z,12Z,15Z)/22:6(4Z,7Z,10Z,12E,16Z,19Z)-OH(14)); PC(18:4(6Z,9Z,12Z,15Z)/22:6(4Z,7Z,10Z,13E,15E,19Z)-OH(17)); PC(18:4(6Z,9Z,12Z,15Z)/22:6(4Z,7Z,11E,13Z,15E,19Z)-2OH(10S,17)); PC(18:4(6Z,9Z,12Z,15Z)/22:6(4Z,8Z,10Z,13Z,16Z,19Z)-OH(7)); PC(18:4(6Z,9Z,12Z,15Z)/22:6(5Z,7Z,10Z,13Z,16Z,19Z)-OH(4)); PC(18:4(6Z,9Z,12Z,15Z)/22:6(5Z,8E,10Z,13Z,15E,19Z)-2OH(7S, 17S)); PC(18:4(6Z,9Z,12Z,15Z)/5-iso PGF2VI); PC(18:4(6Z,9Z,12Z,15Z)/6 keto-PGF1alpha); PC(18:4(6Z,9Z,12Z,15Z)/LTE4); PC(18:4(6Z,9Z,12Z,15Z)/PGD1); PC(18:4(6Z,9Z,12Z,15Z)/PGD2); PC(18:4(6Z,9Z,12Z,15Z)/PGE1); PC(18:4(6Z,9Z,12Z,15Z)/PGE2); PC(18:4(6Z,9Z,12Z,15Z)/PGF1alpha); PC(18:4(6Z,9Z,12Z,15Z)/PGF2alpha); PC(18:4(6Z,9Z,12Z,15Z)/PGJ2); PC(18:4(6Z,9Z,12Z,15Z)/TXB2); PC(20:0/18:1(12Z)-2OH(9,10)); PC(20:0/18:1(12Z)-O(9S,10R)); PC(20:0/18:1(9Z)-O(12,13)); PC(20:0/18:2(10E,12Z)+=O(9)); PC(20:0/18:2(9Z,11E)+=O(13)); PC(20:0/18:3(10,12,15)-OH(9)); PC(20:0/18:3(9,11,15)-OH(13)); PC(20:0/20:3(5Z,11Z,14Z)-O(8,9)); PC(20:0/20:3(5Z,8Z,11Z)-O(14R,15S)); PC(20:0/20:3(5Z,8Z,14Z)-O(11S,12R)); PC(20:0/20:3(6,8,11)-OH(5)); PC(20:0/20:3(8Z,11Z,14Z)-2OH(5,6)); PC(20:0/20:3(8Z,11Z,14Z)-O(5,6)); PC(20:0/20:4(5E,8Z,12Z,14Z)-OH(11R)); PC(20:0/20:4(5Z,7E,11Z,14Z)-OH(9)); PC(20:0/20:4(5Z,8Z,10E,14Z)-OH(12S)); PC(20:0/20:4(5Z,8Z,11Z,13E)+=O(15)); PC(20:0/20:4(5Z,8Z,11Z,13E)-OH(15S)); PC(20:0/20:4(5Z,8Z,11Z,14Z)-OH(16R)); PC(20:0/20:4(5Z,8Z,11Z,14Z)-OH(17)); PC(20:0/20:4(5Z,8Z,11Z,14Z)-OH(18R)); PC(20:0/20:4(5Z,8Z,11Z,14Z)-OH(19S)); PC(20:0/20:4(5Z,8Z,11Z,14Z)-OH(20)); PC(20:0/20:4(6E,8Z,11Z,13E)-2OH(5S,15S)); PC(20:0/20:4(6E,8Z,11Z,14Z)+=O(5)); PC(20:0/20:4(6E,8Z,11Z,14Z)-OH(5S)); PC(20:0/20:4(6Z,8E,10E,14Z)-2OH(5S,12R)); PC(20:0/20:4(7E,9E,11Z,13E)-3OH(5S,6R,15S)); PC(20:0/20:4(8Z,11Z,14Z,17Z)-2OH(5S,6R)); PC(20:0/20:5(5Z,8Z,10E,14Z,17Z)-OH(12)); PC(20:0/20:5(5Z,8Z,11Z,14Z,16E)-OH(18)); PC(20:0/20:5(5Z,8Z,11Z,14Z,16E)-OH(18R)); PC(20:0/20:5(6E,8Z,11Z,14Z,17Z)-OH(5)); PC(20:0/20:5(7Z,9Z,11E,13E,17Z)-3OH(5,6,15)); PC(20:0/22:5(4Z,7Z,10Z,13Z,19Z)-O(16,17)); PC(20:0/22:6(4Z,7Z,10Z,12E,16Z,19Z)-OH(14)); PC(20:0/22:6(4Z,7Z,10Z,13E,15E,19Z)-OH(17)); PC(20:0/22:6(4Z,7Z,11E,13Z,15E,19Z)-2OH(10S,17)); PC(20:0/22:6(4Z,8Z,10Z,13Z,16Z,19Z)-OH(7)); PC(20:0/22:6(5Z,7Z,10Z,13Z,16Z,19Z)-OH(4)); PC(20:0/22:6(5Z,8E,10Z,13Z,15E,19Z)-2OH(7S, 17S)); PC(20:0/5-iso PGF2VI); PC(20:0/6 keto-PGF1alpha); PC(20:0/LTE4); PC(20:0/PGD1); PC(20:0/PGD2); PC(20:0/PGE1); PC(20:0/PGE2); PC(20:0/PGF1alpha); PC(20:0/PGF2alpha); PC(20:0/PGJ2); PC(20:0/TXB2); PC(20:1(11Z)/18:1(12Z)-2OH(9,10)); PC(20:1(11Z)/18:1(12Z)-O(9S,10R)); PC(20:1(11Z)/18:1(9Z)-O(12,13)); PC(20:1(11Z)/18:2(10E,12Z)+=O(9)); PC(20:1(11Z)/18:2(9Z,11E)+=O(13)); PC(20:1(11Z)/18:3(10,12,15)-OH(9)); PC(20:1(11Z)/18:3(9,11,15)-OH(13)); PC(20:1(11Z)/20:3(5Z,11Z,14Z)-O(8,9)); PC(20:1(11Z)/20:3(5Z,8Z,11Z)-O(14R,15S)); PC(20:1(11Z)/20:3(5Z,8Z,14Z)-O(11S,12R)); PC(20:1(11Z)/20:3(6,8,11)-OH(5)); PC(20:1(11Z)/20:3(8Z,11Z,14Z)-2OH(5,6)); PC(20:1(11Z)/20:3(8Z,11Z,14Z)-O(5,6)); PC(20:1(11Z)/20:4(5E,8Z,12Z,14Z)-OH(11R)); PC(20:1(11Z)/20:4(5Z,7E,11Z,14Z)-OH(9)); PC(20:1(11Z)/20:4(5Z,8Z,10E,14Z)-OH(12S)); PC(20:1(11Z)/20:4(5Z,8Z,11Z,13E)+=O(15)); PC(20:1(11Z)/20:4(5Z,8Z,11Z,13E)-OH(15S)); PC(20:1(11Z)/20:4(5Z,8Z,11Z,14Z)-OH(16R)); PC(20:1(11Z)/20:4(5Z,8Z,11Z,14Z)-OH(17)); PC(20:1(11Z)/20:4(5Z,8Z,11Z,14Z)-OH(18R)); PC(20:1(11Z)/20:4(5Z,8Z,11Z,14Z)-OH(19S)); PC(20:1(11Z)/20:4(5Z,8Z,11Z,14Z)-OH(20)); PC(20:1(11Z)/20:4(6E,8Z,11Z,13E)-2OH(5S,15S)); PC(20:1(11Z)/20:4(6E,8Z,11Z,14Z)+=O(5)); PC(20:1(11Z)/20:4(6E,8Z,11Z,14Z)-OH(5S)); PC(20:1(11Z)/20:4(6Z,8E,10E,14Z)-2OH(5S,12R)); PC(20:1(11Z)/20:4(7E,9E,11Z,13E)-3OH(5S,6R,15S)); PC(20:1(11Z)/20:4(8Z,11Z,14Z,17Z)-2OH(5S,6R)); PC(20:1(11Z)/20:5(5Z,8Z,10E,14Z,17Z)-OH(12)); PC(20:1(11Z)/20:5(5Z,8Z,11Z,14Z,16E)-OH(18)); PC(20:1(11Z)/20:5(5Z,8Z,11Z,14Z,16E)-OH(18R)); PC(20:1(11Z)/20:5(6E,8Z,11Z,14Z,17Z)-OH(5)); PC(20:1(11Z)/20:5(7Z,9Z,11E,13E,17Z)-3OH(5,6,15)); PC(20:1(11Z)/22:5(4Z,7Z,10Z,13Z,19Z)-O(16,17)); PC(20:1(11Z)/22:6(4Z,7Z,10Z,12E,16Z,19Z)-OH(14)); PC(20:1(11Z)/22:6(4Z,7Z,10Z,13E,15E,19Z)-OH(17)); PC(20:1(11Z)/22:6(4Z,7Z,11E,13Z,15E,19Z)-2OH(10S,17)); PC(20:1(11Z)/22:6(4Z,8Z,10Z,13Z,16Z,19Z)-OH(7)); PC(20:1(11Z)/22:6(5Z,7Z,10Z,13Z,16Z,19Z)-OH(4)); PC(20:1(11Z)/22:6(5Z,8E,10Z,13Z,15E,19Z)-2OH(7S, 17S)); PC(20:1(11Z)/5-iso PGF2VI); PC(20:1(11Z)/6 keto-PGF1alpha); PC(20:1(11Z)/LTE4); PC(20:1(11Z)/PGD1); PC(20:1(11Z)/PGD2); PC(20:1(11Z)/PGE1); PC(20:1(11Z)/PGE2); PC(20:1(11Z)/PGF1alpha); PC(20:1(11Z)/PGF2alpha); PC(20:1(11Z)/PGJ2); PC(20:1(11Z)/TXB2); PC(20:2(11Z,14Z)/18:1(12Z)-2OH(9,10)); PC(20:2(11Z,14Z)/18:1(12Z)-O(9S,10R)); PC(20:2(11Z,14Z)/18:1(9Z)-O(12,13)); PC(20:2(11Z,14Z)/18:2(10E,12Z)+=O(9)); PC(20:2(11Z,14Z)/18:2(9Z,11E)+=O(13)); PC(20:2(11Z,14Z)/18:3(10,12,15)-OH(9)); PC(20:2(11Z,14Z)/18:3(9,11,15)-OH(13)); PC(20:2(11Z,14Z)/20:3(5Z,11Z,14Z)-O(8,9)); PC(20:2(11Z,14Z)/20:3(5Z,8Z,11Z)-O(14R,15S)); PC(20:2(11Z,14Z)/20:3(5Z,8Z,14Z)-O(11S,12R)); PC(20:2(11Z,14Z)/20:3(6,8,11)-OH(5)); PC(20:2(11Z,14Z)/20:3(8Z,11Z,14Z)-2OH(5,6)); PC(20:2(11Z,14Z)/20:3(8Z,11Z,14Z)-O(5,6)); PC(20:2(11Z,14Z)/20:4(5E,8Z,12Z,14Z)-OH(11R)); PC(20:2(11Z,14Z)/20:4(5Z,7E,11Z,14Z)-OH(9)); PC(20:2(11Z,14Z)/20:4(5Z,8Z,10E,14Z)-OH(12S)); PC(20:2(11Z,14Z)/20:4(5Z,8Z,11Z,13E)+=O(15)); PC(20:2(11Z,14Z)/20:4(5Z,8Z,11Z,13E)-OH(15S)); PC(20:2(11Z,14Z)/20:4(5Z,8Z,11Z,14Z)-OH(16R)); PC(20:2(11Z,14Z)/20:4(5Z,8Z,11Z,14Z)-OH(17)); PC(20:2(11Z,14Z)/20:4(5Z,8Z,11Z,14Z)-OH(18R)); PC(20:2(11Z,14Z)/20:4(5Z,8Z,11Z,14Z)-OH(19S)); PC(20:2(11Z,14Z)/20:4(5Z,8Z,11Z,14Z)-OH(20)); PC(20:2(11Z,14Z)/20:4(6E,8Z,11Z,13E)-2OH(5S,15S)); PC(20:2(11Z,14Z)/20:4(6E,8Z,11Z,14Z)+=O(5)); PC(20:2(11Z,14Z)/20:4(6E,8Z,11Z,14Z)-OH(5S)); PC(20:2(11Z,14Z)/20:4(6Z,8E,10E,14Z)-2OH(5S,12R)); PC(20:2(11Z,14Z)/20:4(7E,9E,11Z,13E)-3OH(5S,6R,15S)); PC(20:2(11Z,14Z)/20:4(8Z,11Z,14Z,17Z)-2OH(5S,6R)); PC(20:2(11Z,14Z)/20:5(5Z,8Z,10E,14Z,17Z)-OH(12)); PC(20:2(11Z,14Z)/20:5(5Z,8Z,11Z,14Z,16E)-OH(18)); PC(20:2(11Z,14Z)/20:5(5Z,8Z,11Z,14Z,16E)-OH(18R)); PC(20:2(11Z,14Z)/20:5(6E,8Z,11Z,14Z,17Z)-OH(5)); PC(20:2(11Z,14Z)/20:5(7Z,9Z,11E,13E,17Z)-3OH(5,6,15)); PC(20:2(11Z,14Z)/22:5(4Z,7Z,10Z,13Z,19Z)-O(16,17)); PC(20:2(11Z,14Z)/22:6(4Z,7Z,10Z,12E,16Z,19Z)-OH(14)); PC(20:2(11Z,14Z)/22:6(4Z,7Z,10Z,13E,15E,19Z)-OH(17)); PC(20:2(11Z,14Z)/22:6(4Z,7Z,11E,13Z,15E,19Z)-2OH(10S,17)); PC(20:2(11Z,14Z)/22:6(4Z,8Z,10Z,13Z,16Z,19Z)-OH(7)); PC(20:2(11Z,14Z)/22:6(5Z,7Z,10Z,13Z,16Z,19Z)-OH(4)); PC(20:2(11Z,14Z)/22:6(5Z,8E,10Z,13Z,15E,19Z)-2OH(7S, 17S)); PC(20:2(11Z,14Z)/5-iso PGF2VI); PC(20:2(11Z,14Z)/6 keto-PGF1alpha); PC(20:2(11Z,14Z)/LTE4); PC(20:2(11Z,14Z)/PGD1); PC(20:2(11Z,14Z)/PGD2); PC(20:2(11Z,14Z)/PGE1); PC(20:2(11Z,14Z)/PGE2); PC(20:2(11Z,14Z)/PGF1alpha); PC(20:2(11Z,14Z)/PGF2alpha); PC(20:2(11Z,14Z)/PGJ2); PC(20:2(11Z,14Z)/TXB2); PC(20:3(5Z,11Z,14Z)-O(8,9)/14:0); PC(20:3(5Z,11Z,14Z)-O(8,9)/14:1(9Z)); PC(20:3(5Z,11Z,14Z)-O(8,9)/15:0); PC(20:3(5Z,11Z,14Z)-O(8,9)/16:0); PC(20:3(5Z,11Z,14Z)-O(8,9)/16:1(9Z)); PC(20:3(5Z,11Z,14Z)-O(8,9)/17:0); PC(20:3(5Z,11Z,14Z)-O(8,9)/18:0); PC(20:3(5Z,11Z,14Z)-O(8,9)/18:1(11Z)); PC(20:3(5Z,11Z,14Z)-O(8,9)/18:1(9Z)); PC(20:3(5Z,11Z,14Z)-O(8,9)/18:2(9Z,12Z)); PC(20:3(5Z,11Z,14Z)-O(8,9)/18:3(6Z,9Z,12Z)); PC(20:3(5Z,11Z,14Z)-O(8,9)/18:3(9Z,12Z,15Z)); PC(20:3(5Z,11Z,14Z)-O(8,9)/18:4(6Z,9Z,12Z,15Z)); PC(20:3(5Z,11Z,14Z)-O(8,9)/20:0); PC(20:3(5Z,11Z,14Z)-O(8,9)/20:1(11Z)); PC(20:3(5Z,11Z,14Z)-O(8,9)/20:2(11Z,14Z)); PC(20:3(5Z,11Z,14Z)-O(8,9)/20:3(8Z,11Z,14Z)); PC(20:3(5Z,11Z,14Z)-O(8,9)/20:4(5Z,8Z,11Z,14Z)); PC(20:3(5Z,11Z,14Z)-O(8,9)/20:4(8Z,11Z,14Z,17Z)); PC(20:3(5Z,11Z,14Z)-O(8,9)/20:5(5Z,8Z,11Z,14Z,17Z)); PC(20:3(5Z,11Z,14Z)-O(8,9)/22:0); PC(20:3(5Z,11Z,14Z)-O(8,9)/22:1(13Z)); PC(20:3(5Z,11Z,14Z)-O(8,9)/22:2(13Z,16Z)); PC(20:3(5Z,11Z,14Z)-O(8,9)/22:3(10Z,13Z,16Z)); PC(20:3(5Z,11Z,14Z)-O(8,9)/22:4(7Z,10Z,13Z,16Z)); PC(20:3(5Z,11Z,14Z)-O(8,9)/22:5(4Z,7Z,10Z,13Z,16Z)); PC(20:3(5Z,11Z,14Z)-O(8,9)/22:5(7Z,10Z,13Z,16Z,19Z)); PC(20:3(5Z,11Z,14Z)-O(8,9)/22:6(4Z,7Z,10Z,13Z,16Z,19Z)); PC(20:3(5Z,11Z,14Z)-O(8,9)/24:0); PC(20:3(5Z,11Z,14Z)-O(8,9)/24:1(15Z)); PC(20:3(5Z,11Z,14Z)-O(8,9)/2:0); PC(20:3(5Z,11Z,14Z)-O(8,9)/DiMe(11,3)); PC(20:3(5Z,11Z,14Z)-O(8,9)/DiMe(11,5)); PC(20:3(5Z,11Z,14Z)-O(8,9)/DiMe(13,5)); PC(20:3(5Z,11Z,14Z)-O(8,9)/DiMe(9,3)); PC(20:3(5Z,11Z,14Z)-O(8,9)/DiMe(9,5)); PC(20:3(5Z,11Z,14Z)-O(8,9)/P-16:0); PC(20:3(5Z,11Z,14Z)-O(8,9)/P-18:0); PC(20:3(5Z,11Z,14Z)-O(8,9)/P-18:1(11Z)); PC(20:3(5Z,11Z,14Z)-O(8,9)/P-18:1(9Z)); PC(20:3(5Z,8Z,11Z)-O(14R,15S)/14:0); PC(20:3(5Z,8Z,11Z)-O(14R,15S)/14:1(9Z)); PC(20:3(5Z,8Z,11Z)-O(14R,15S)/15:0); PC(20:3(5Z,8Z,11Z)-O(14R,15S)/16:0); PC(20:3(5Z,8Z,11Z)-O(14R,15S)/16:1(9Z)); PC(20:3(5Z,8Z,11Z)-O(14R,15S)/17:0); PC(20:3(5Z,8Z,11Z)-O(14R,15S)/18:0); PC(20:3(5Z,8Z,11Z)-O(14R,15S)/18:1(11Z)); PC(20:3(5Z,8Z,11Z)-O(14R,15S)/18:1(9Z)); PC(20:3(5Z,8Z,11Z)-O(14R,15S)/18:2(9Z,12Z)); PC(20:3(5Z,8Z,11Z)-O(14R,15S)/18:3(6Z,9Z,12Z)); PC(20:3(5Z,8Z,11Z)-O(14R,15S)/18:3(9Z,12Z,15Z)); PC(20:3(5Z,8Z,11Z)-O(14R,15S)/18:4(6Z,9Z,12Z,15Z)); PC(20:3(5Z,8Z,11Z)-O(14R,15S)/20:0); PC(20:3(5Z,8Z,11Z)-O(14R,15S)/20:1(11Z)); PC(20:3(5Z,8Z,11Z)-O(14R,15S)/20:2(11Z,14Z)); PC(20:3(5Z,8Z,11Z)-O(14R,15S)/20:3(5Z,8Z,11Z)); PC(20:3(5Z,8Z,11Z)-O(14R,15S)/20:3(8Z,11Z,14Z)); PC(20:3(5Z,8Z,11Z)-O(14R,15S)/20:4(5Z,8Z,11Z,14Z)); PC(20:3(5Z,8Z,11Z)-O(14R,15S)/20:4(8Z,11Z,14Z,17Z)); PC(20:3(5Z,8Z,11Z)-O(14R,15S)/20:5(5Z,8Z,11Z,14Z,17Z)); PC(20:3(5Z,8Z,11Z)-O(14R,15S)/22:0); PC(20:3(5Z,8Z,11Z)-O(14R,15S)/22:1(13Z)); PC(20:3(5Z,8Z,11Z)-O(14R,15S)/22:2(13Z,16Z)); PC(20:3(5Z,8Z,11Z)-O(14R,15S)/22:3(10Z,13Z,16Z)); PC(20:3(5Z,8Z,11Z)-O(14R,15S)/22:4(7Z,10Z,13Z,16Z)); PC(20:3(5Z,8Z,11Z)-O(14R,15S)/22:5(4Z,7Z,10Z,13Z,16Z)); PC(20:3(5Z,8Z,11Z)-O(14R,15S)/22:5(7Z,10Z,13Z,16Z,19Z)); PC(20:3(5Z,8Z,11Z)-O(14R,15S)/22:6(4Z,7Z,10Z,13Z,16Z,19Z)); PC(20:3(5Z,8Z,11Z)-O(14R,15S)/24:0); PC(20:3(5Z,8Z,11Z)-O(14R,15S)/24:1(15Z)); PC(20:3(5Z,8Z,11Z)-O(14R,15S)/2:0); PC(20:3(5Z,8Z,11Z)-O(14R,15S)/DiMe(11,3)); PC(20:3(5Z,8Z,11Z)-O(14R,15S)/DiMe(11,5)); PC(20:3(5Z,8Z,11Z)-O(14R,15S)/DiMe(13,5)); PC(20:3(5Z,8Z,11Z)-O(14R,15S)/DiMe(9,3)); PC(20:3(5Z,8Z,11Z)-O(14R,15S)/DiMe(9,5)); PC(20:3(5Z,8Z,11Z)-O(14R,15S)/P-16:0); PC(20:3(5Z,8Z,11Z)-O(14R,15S)/P-18:0); PC(20:3(5Z,8Z,11Z)-O(14R,15S)/P-18:1(11Z)); PC(20:3(5Z,8Z,11Z)-O(14R,15S)/P-18:1(9Z)); PC(20:3(5Z,8Z,11Z)/18:1(12Z)-2OH(9,10)); PC(20:3(5Z,8Z,11Z)/18:1(12Z)-O(9S,10R)); PC(20:3(5Z,8Z,11Z)/18:1(9Z)-O(12,13)); PC(20:3(5Z,8Z,11Z)/18:2(10E,12Z)+=O(9)); PC(20:3(5Z,8Z,11Z)/18:2(9Z,11E)+=O(13)); PC(20:3(5Z,8Z,11Z)/18:3(10,12,15)-OH(9)); PC(20:3(5Z,8Z,11Z)/18:3(9,11,15)-OH(13)); PC(20:3(5Z,8Z,11Z)/20:3(5Z,11Z,14Z)-O(8,9)); PC(20:3(5Z,8Z,11Z)/20:3(5Z,8Z,11Z)-O(14R,15S)); PC(20:3(5Z,8Z,11Z)/20:3(5Z,8Z,14Z)-O(11S,12R)); PC(20:3(5Z,8Z,11Z)/20:3(6,8,11)-OH(5)); PC(20:3(5Z,8Z,11Z)/20:3(8Z,11Z,14Z)-2OH(5,6)); PC(20:3(5Z,8Z,11Z)/20:3(8Z,11Z,14Z)-O(5,6)); PC(20:3(5Z,8Z,11Z)/20:4(5E,8Z,12Z,14Z)-OH(11R)); PC(20:3(5Z,8Z,11Z)/20:4(5Z,7E,11Z,14Z)-OH(9)); PC(20:3(5Z,8Z,11Z)/20:4(5Z,8Z,10E,14Z)-OH(12S)); PC(20:3(5Z,8Z,11Z)/20:4(5Z,8Z,11Z,13E)+=O(15)); PC(20:3(5Z,8Z,11Z)/20:4(5Z,8Z,11Z,13E)-OH(15S)); PC(20:3(5Z,8Z,11Z)/20:4(5Z,8Z,11Z,14Z)-OH(16R)); PC(20:3(5Z,8Z,11Z)/20:4(5Z,8Z,11Z,14Z)-OH(17)); PC(20:3(5Z,8Z,11Z)/20:4(5Z,8Z,11Z,14Z)-OH(18R)); PC(20:3(5Z,8Z,11Z)/20:4(5Z,8Z,11Z,14Z)-OH(19S)); PC(20:3(5Z,8Z,11Z)/20:4(5Z,8Z,11Z,14Z)-OH(20)); PC(20:3(5Z,8Z,11Z)/20:4(6E,8Z,11Z,13E)-2OH(5S,15S)); PC(20:3(5Z,8Z,11Z)/20:4(6E,8Z,11Z,14Z)+=O(5)); PC(20:3(5Z,8Z,11Z)/20:4(6E,8Z,11Z,14Z)-OH(5S)); PC(20:3(5Z,8Z,11Z)/20:4(6Z,8E,10E,14Z)-2OH(5S,12R)); PC(20:3(5Z,8Z,11Z)/20:4(7E,9E,11Z,13E)-3OH(5S,6R,15S)); PC(20:3(5Z,8Z,11Z)/20:4(8Z,11Z,14Z,17Z)-2OH(5S,6R)); PC(20:3(5Z,8Z,11Z)/20:5(5Z,8Z,10E,14Z,17Z)-OH(12)); PC(20:3(5Z,8Z,11Z)/20:5(5Z,8Z,11Z,14Z,16E)-OH(18)); PC(20:3(5Z,8Z,11Z)/20:5(5Z,8Z,11Z,14Z,16E)-OH(18R)); PC(20:3(5Z,8Z,11Z)/20:5(6E,8Z,11Z,14Z,17Z)-OH(5)); PC(20:3(5Z,8Z,11Z)/20:5(7Z,9Z,11E,13E,17Z)-3OH(5,6,15)); PC(20:3(5Z,8Z,11Z)/22:5(4Z,7Z,10Z,13Z,19Z)-O(16,17)); PC(20:3(5Z,8Z,11Z)/22:6(4Z,7Z,10Z,12E,16Z,19Z)-OH(14)); PC(20:3(5Z,8Z,11Z)/22:6(4Z,7Z,10Z,13E,15E,19Z)-OH(17)); PC(20:3(5Z,8Z,11Z)/22:6(4Z,7Z,11E,13Z,15E,19Z)-2OH(10S,17)); PC(20:3(5Z,8Z,11Z)/22:6(4Z,8Z,10Z,13Z,16Z,19Z)-OH(7)); PC(20:3(5Z,8Z,11Z)/22:6(5Z,7Z,10Z,13Z,16Z,19Z)-OH(4)); PC(20:3(5Z,8Z,11Z)/22:6(5Z,8E,10Z,13Z,15E,19Z)-2OH(7S, 17S)); PC(20:3(5Z,8Z,11Z)/5-iso PGF2VI); PC(20:3(5Z,8Z,11Z)/6 keto-PGF1alpha); PC(20:3(5Z,8Z,11Z)/LTE4); PC(20:3(5Z,8Z,11Z)/PGD1); PC(20:3(5Z,8Z,11Z)/PGD2); PC(20:3(5Z,8Z,11Z)/PGE1); PC(20:3(5Z,8Z,11Z)/PGE2); PC(20:3(5Z,8Z,11Z)/PGF1alpha); PC(20:3(5Z,8Z,11Z)/PGF2alpha); PC(20:3(5Z,8Z,11Z)/PGJ2); PC(20:3(5Z,8Z,11Z)/TXB2); PC(20:3(5Z,8Z,14Z)-O(11S,12R)/14:0); PC(20:3(5Z,8Z,14Z)-O(11S,12R)/14:1(9Z)); PC(20:3(5Z,8Z,14Z)-O(11S,12R)/15:0); PC(20:3(5Z,8Z,14Z)-O(11S,12R)/16:0); PC(20:3(5Z,8Z,14Z)-O(11S,12R)/16:1(9Z)); PC(20:3(5Z,8Z,14Z)-O(11S,12R)/17:0); PC(20:3(5Z,8Z,14Z)-O(11S,12R)/18:0); PC(20:3(5Z,8Z,14Z)-O(11S,12R)/18:1(11Z)); PC(20:3(5Z,8Z,14Z)-O(11S,12R)/18:1(9Z)); PC(20:3(5Z,8Z,14Z)-O(11S,12R)/18:2(9Z,12Z)); PC(20:3(5Z,8Z,14Z)-O(11S,12R)/18:3(6Z,9Z,12Z)); PC(20:3(5Z,8Z,14Z)-O(11S,12R)/18:3(9Z,12Z,15Z)); PC(20:3(5Z,8Z,14Z)-O(11S,12R)/18:4(6Z,9Z,12Z,15Z)); PC(20:3(5Z,8Z,14Z)-O(11S,12R)/20:0); PC(20:3(5Z,8Z,14Z)-O(11S,12R)/20:1(11Z)); PC(20:3(5Z,8Z,14Z)-O(11S,12R)/20:2(11Z,14Z)); PC(20:3(5Z,8Z,14Z)-O(11S,12R)/20:3(5Z,8Z,11Z)); PC(20:3(5Z,8Z,14Z)-O(11S,12R)/20:3(8Z,11Z,14Z)); PC(20:3(5Z,8Z,14Z)-O(11S,12R)/20:4(5Z,8Z,11Z,14Z)); PC(20:3(5Z,8Z,14Z)-O(11S,12R)/20:4(8Z,11Z,14Z,17Z)); PC(20:3(5Z,8Z,14Z)-O(11S,12R)/20:5(5Z,8Z,11Z,14Z,17Z)); PC(20:3(5Z,8Z,14Z)-O(11S,12R)/22:0); PC(20:3(5Z,8Z,14Z)-O(11S,12R)/22:1(13Z)); PC(20:3(5Z,8Z,14Z)-O(11S,12R)/22:2(13Z,16Z)); PC(20:3(5Z,8Z,14Z)-O(11S,12R)/22:3(10Z,13Z,16Z)); PC(20:3(5Z,8Z,14Z)-O(11S,12R)/22:4(7Z,10Z,13Z,16Z)); PC(20:3(5Z,8Z,14Z)-O(11S,12R)/22:5(4Z,7Z,10Z,13Z,16Z)); PC(20:3(5Z,8Z,14Z)-O(11S,12R)/22:5(7Z,10Z,13Z,16Z,19Z)); PC(20:3(5Z,8Z,14Z)-O(11S,12R)/22:6(4Z,7Z,10Z,13Z,16Z,19Z)); PC(20:3(5Z,8Z,14Z)-O(11S,12R)/24:0); PC(20:3(5Z,8Z,14Z)-O(11S,12R)/24:1(15Z)); PC(20:3(5Z,8Z,14Z)-O(11S,12R)/2:0); PC(20:3(5Z,8Z,14Z)-O(11S,12R)/DiMe(11,3)); PC(20:3(5Z,8Z,14Z)-O(11S,12R)/DiMe(11,5)); PC(20:3(5Z,8Z,14Z)-O(11S,12R)/DiMe(13,5)); PC(20:3(5Z,8Z,14Z)-O(11S,12R)/DiMe(9,3)); PC(20:3(5Z,8Z,14Z)-O(11S,12R)/DiMe(9,5)); PC(20:3(5Z,8Z,14Z)-O(11S,12R)/P-16:0); PC(20:3(5Z,8Z,14Z)-O(11S,12R)/P-18:0); PC(20:3(5Z,8Z,14Z)-O(11S,12R)/P-18:1(11Z)); PC(20:3(5Z,8Z,14Z)-O(11S,12R)/P-18:1(9Z)); PC(20:3(6,8,11)-OH(5)/14:0); PC(20:3(6,8,11)-OH(5)/14:1(9Z)); PC(20:3(6,8,11)-OH(5)/15:0); PC(20:3(6,8,11)-OH(5)/16:0); PC(20:3(6,8,11)-OH(5)/16:1(9Z)); PC(20:3(6,8,11)-OH(5)/17:0); PC(20:3(6,8,11)-OH(5)/18:0); PC(20:3(6,8,11)-OH(5)/18:1(11Z)); PC(20:3(6,8,11)-OH(5)/18:1(9Z)); PC(20:3(6,8,11)-OH(5)/18:2(9Z,12Z)); PC(20:3(6,8,11)-OH(5)/18:3(6Z,9Z,12Z)); PC(20:3(6,8,11)-OH(5)/18:3(9Z,12Z,15Z)); PC(20:3(6,8,11)-OH(5)/18:4(6Z,9Z,12Z,15Z)); PC(20:3(6,8,11)-OH(5)/20:0); PC(20:3(6,8,11)-OH(5)/20:1(11Z)); PC(20:3(6,8,11)-OH(5)/20:2(11Z,14Z)); PC(20:3(6,8,11)-OH(5)/20:3(5Z,8Z,11Z)); PC(20:3(6,8,11)-OH(5)/20:3(8Z,11Z,14Z)); PC(20:3(6,8,11)-OH(5)/20:4(5Z,8Z,11Z,14Z)); PC(20:3(6,8,11)-OH(5)/20:4(8Z,11Z,14Z,17Z)); PC(20:3(6,8,11)-OH(5)/20:5(5Z,8Z,11Z,14Z,17Z)); PC(20:3(6,8,11)-OH(5)/22:0); PC(20:3(6,8,11)-OH(5)/22:1(13Z)); PC(20:3(6,8,11)-OH(5)/22:2(13Z,16Z)); PC(20:3(6,8,11)-OH(5)/22:3(10Z,13Z,16Z)); PC(20:3(6,8,11)-OH(5)/22:4(7Z,10Z,13Z,16Z)); PC(20:3(6,8,11)-OH(5)/22:5(4Z,7Z,10Z,13Z,16Z)); PC(20:3(6,8,11)-OH(5)/22:5(7Z,10Z,13Z,16Z,19Z)); PC(20:3(6,8,11)-OH(5)/22:6(4Z,7Z,10Z,13Z,16Z,19Z)); PC(20:3(6,8,11)-OH(5)/24:0); PC(20:3(6,8,11)-OH(5)/24:1(15Z)); PC(20:3(6,8,11)-OH(5)/2:0); PC(20:3(6,8,11)-OH(5)/DiMe(11,3)); PC(20:3(6,8,11)-OH(5)/DiMe(11,5)); PC(20:3(6,8,11)-OH(5)/DiMe(13,5)); PC(20:3(6,8,11)-OH(5)/DiMe(9,3)); PC(20:3(6,8,11)-OH(5)/DiMe(9,5)); PC(20:3(6,8,11)-OH(5)/P-16:0); PC(20:3(6,8,11)-OH(5)/P-18:0); PC(20:3(6,8,11)-OH(5)/P-18:1(11Z)); PC(20:3(6,8,11)-OH(5)/P-18:1(9Z)); PC(20:3(8Z,11Z,14Z)-2OH(5,6)/14:0); PC(20:3(8Z,11Z,14Z)-2OH(5,6)/14:1(9Z)); PC(20:3(8Z,11Z,14Z)-2OH(5,6)/15:0); PC(20:3(8Z,11Z,14Z)-2OH(5,6)/16:0); PC(20:3(8Z,11Z,14Z)-2OH(5,6)/16:1(9Z)); PC(20:3(8Z,11Z,14Z)-2OH(5,6)/17:0); PC(20:3(8Z,11Z,14Z)-2OH(5,6)/18:0); PC(20:3(8Z,11Z,14Z)-2OH(5,6)/18:1(11Z)); PC(20:3(8Z,11Z,14Z)-2OH(5,6)/18:1(9Z)); PC(20:3(8Z,11Z,14Z)-2OH(5,6)/18:2(9Z,12Z)); PC(20:3(8Z,11Z,14Z)-2OH(5,6)/18:3(6Z,9Z,12Z)); PC(20:3(8Z,11Z,14Z)-2OH(5,6)/18:3(9Z,12Z,15Z)); PC(20:3(8Z,11Z,14Z)-2OH(5,6)/18:4(6Z,9Z,12Z,15Z)); PC(20:3(8Z,11Z,14Z)-2OH(5,6)/20:0); PC(20:3(8Z,11Z,14Z)-2OH(5,6)/20:1(11Z)); PC(20:3(8Z,11Z,14Z)-2OH(5,6)/20:2(11Z,14Z)); PC(20:3(8Z,11Z,14Z)-2OH(5,6)/20:3(5Z,8Z,11Z)); PC(20:3(8Z,11Z,14Z)-2OH(5,6)/20:3(8Z,11Z,14Z)); PC(20:3(8Z,11Z,14Z)-2OH(5,6)/20:4(5Z,8Z,11Z,14Z)); PC(20:3(8Z,11Z,14Z)-2OH(5,6)/20:4(8Z,11Z,14Z,17Z)); PC(20:3(8Z,11Z,14Z)-2OH(5,6)/20:5(5Z,8Z,11Z,14Z,17Z)); PC(20:3(8Z,11Z,14Z)-2OH(5,6)/22:0); PC(20:3(8Z,11Z,14Z)-2OH(5,6)/22:1(13Z)); PC(20:3(8Z,11Z,14Z)-2OH(5,6)/22:2(13Z,16Z)); PC(20:3(8Z,11Z,14Z)-2OH(5,6)/22:3(10Z,13Z,16Z)); PC(20:3(8Z,11Z,14Z)-2OH(5,6)/22:4(7Z,10Z,13Z,16Z)); PC(20:3(8Z,11Z,14Z)-2OH(5,6)/22:5(4Z,7Z,10Z,13Z,16Z)); PC(20:3(8Z,11Z,14Z)-2OH(5,6)/22:5(7Z,10Z,13Z,16Z,19Z)); PC(20:3(8Z,11Z,14Z)-2OH(5,6)/22:6(4Z,7Z,10Z,13Z,16Z,19Z)); PC(20:3(8Z,11Z,14Z)-2OH(5,6)/24:0); PC(20:3(8Z,11Z,14Z)-2OH(5,6)/24:1(15Z)); PC(20:3(8Z,11Z,14Z)-2OH(5,6)/2:0); PC(20:3(8Z,11Z,14Z)-2OH(5,6)/DiMe(11,3)); PC(20:3(8Z,11Z,14Z)-2OH(5,6)/DiMe(11,5)); PC(20:3(8Z,11Z,14Z)-2OH(5,6)/DiMe(13,5)); PC(20:3(8Z,11Z,14Z)-2OH(5,6)/DiMe(9,3)); PC(20:3(8Z,11Z,14Z)-2OH(5,6)/DiMe(9,5)); PC(20:3(8Z,11Z,14Z)-2OH(5,6)/P-16:0); PC(20:3(8Z,11Z,14Z)-2OH(5,6)/P-18:0); PC(20:3(8Z,11Z,14Z)-2OH(5,6)/P-18:1(11Z)); PC(20:3(8Z,11Z,14Z)-2OH(5,6)/P-18:1(9Z)); PC(20:3(8Z,11Z,14Z)-O(5,6)/14:0); PC(20:3(8Z,11Z,14Z)-O(5,6)/14:1(9Z)); PC(20:3(8Z,11Z,14Z)-O(5,6)/15:0); PC(20:3(8Z,11Z,14Z)-O(5,6)/16:0); PC(20:3(8Z,11Z,14Z)-O(5,6)/16:1(9Z)); PC(20:3(8Z,11Z,14Z)-O(5,6)/17:0); PC(20:3(8Z,11Z,14Z)-O(5,6)/18:0); PC(20:3(8Z,11Z,14Z)-O(5,6)/18:1(11Z)); PC(20:3(8Z,11Z,14Z)-O(5,6)/18:1(9Z)); PC(20:3(8Z,11Z,14Z)-O(5,6)/18:2(9Z,12Z)); PC(20:3(8Z,11Z,14Z)-O(5,6)/18:3(6Z,9Z,12Z)); PC(20:3(8Z,11Z,14Z)-O(5,6)/18:3(9Z,12Z,15Z)); PC(20:3(8Z,11Z,14Z)-O(5,6)/18:4(6Z,9Z,12Z,15Z)); PC(20:3(8Z,11Z,14Z)-O(5,6)/20:0); PC(20:3(8Z,11Z,14Z)-O(5,6)/20:1(11Z)); PC(20:3(8Z,11Z,14Z)-O(5,6)/20:2(11Z,14Z)); PC(20:3(8Z,11Z,14Z)-O(5,6)/20:3(5Z,8Z,11Z)); PC(20:3(8Z,11Z,14Z)-O(5,6)/20:3(8Z,11Z,14Z)); PC(20:3(8Z,11Z,14Z)-O(5,6)/20:4(5Z,8Z,11Z,14Z)); PC(20:3(8Z,11Z,14Z)-O(5,6)/20:4(8Z,11Z,14Z,17Z)); PC(20:3(8Z,11Z,14Z)-O(5,6)/20:5(5Z,8Z,11Z,14Z,17Z)); PC(20:3(8Z,11Z,14Z)-O(5,6)/22:0); PC(20:3(8Z,11Z,14Z)-O(5,6)/22:1(13Z)); PC(20:3(8Z,11Z,14Z)-O(5,6)/22:2(13Z,16Z)); PC(20:3(8Z,11Z,14Z)-O(5,6)/22:3(10Z,13Z,16Z)); PC(20:3(8Z,11Z,14Z)-O(5,6)/22:4(7Z,10Z,13Z,16Z)); PC(20:3(8Z,11Z,14Z)-O(5,6)/22:5(4Z,7Z,10Z,13Z,16Z)); PC(20:3(8Z,11Z,14Z)-O(5,6)/22:5(7Z,10Z,13Z,16Z,19Z)); PC(20:3(8Z,11Z,14Z)-O(5,6)/22:6(4Z,7Z,10Z,13Z,16Z,19Z)); PC(20:3(8Z,11Z,14Z)-O(5,6)/24:0); PC(20:3(8Z,11Z,14Z)-O(5,6)/24:1(15Z)); PC(20:3(8Z,11Z,14Z)-O(5,6)/2:0); PC(20:3(8Z,11Z,14Z)-O(5,6)/DiMe(11,3)); PC(20:3(8Z,11Z,14Z)-O(5,6)/DiMe(11,5)); PC(20:3(8Z,11Z,14Z)-O(5,6)/DiMe(13,5)); PC(20:3(8Z,11Z,14Z)-O(5,6)/DiMe(9,3)); PC(20:3(8Z,11Z,14Z)-O(5,6)/DiMe(9,5)); PC(20:3(8Z,11Z,14Z)-O(5,6)/P-16:0); PC(20:3(8Z,11Z,14Z)-O(5,6)/P-18:0); PC(20:3(8Z,11Z,14Z)-O(5,6)/P-18:1(11Z)); PC(20:3(8Z,11Z,14Z)-O(5,6)/P-18:1(9Z)); PC(20:3(8Z,11Z,14Z)/18:1(12Z)-2OH(9,10)); PC(20:3(8Z,11Z,14Z)/18:1(12Z)-O(9S,10R)); PC(20:3(8Z,11Z,14Z)/18:1(9Z)-O(12,13)); PC(20:3(8Z,11Z,14Z)/18:2(10E,12Z)+=O(9)); PC(20:3(8Z,11Z,14Z)/18:2(9Z,11E)+=O(13)); PC(20:3(8Z,11Z,14Z)/18:3(10,12,15)-OH(9)); PC(20:3(8Z,11Z,14Z)/18:3(9,11,15)-OH(13)); PC(20:3(8Z,11Z,14Z)/20:3(5Z,11Z,14Z)-O(8,9)); PC(20:3(8Z,11Z,14Z)/20:3(5Z,8Z,11Z)-O(14R,15S)); PC(20:3(8Z,11Z,14Z)/20:3(5Z,8Z,14Z)-O(11S,12R)); PC(20:3(8Z,11Z,14Z)/20:3(6,8,11)-OH(5)); PC(20:3(8Z,11Z,14Z)/20:3(8Z,11Z,14Z)-2OH(5,6)); PC(20:3(8Z,11Z,14Z)/20:3(8Z,11Z,14Z)-O(5,6)); PC(20:3(8Z,11Z,14Z)/20:4(5E,8Z,12Z,14Z)-OH(11R)); PC(20:3(8Z,11Z,14Z)/20:4(5Z,7E,11Z,14Z)-OH(9)); PC(20:3(8Z,11Z,14Z)/20:4(5Z,8Z,10E,14Z)-OH(12S)); PC(20:3(8Z,11Z,14Z)/20:4(5Z,8Z,11Z,13E)+=O(15)); PC(20:3(8Z,11Z,14Z)/20:4(5Z,8Z,11Z,13E)-OH(15S)); PC(20:3(8Z,11Z,14Z)/20:4(5Z,8Z,11Z,14Z)-OH(16R)); PC(20:3(8Z,11Z,14Z)/20:4(5Z,8Z,11Z,14Z)-OH(17)); PC(20:3(8Z,11Z,14Z)/20:4(5Z,8Z,11Z,14Z)-OH(18R)); PC(20:3(8Z,11Z,14Z)/20:4(5Z,8Z,11Z,14Z)-OH(19S)); PC(20:3(8Z,11Z,14Z)/20:4(5Z,8Z,11Z,14Z)-OH(20)); PC(20:3(8Z,11Z,14Z)/20:4(6E,8Z,11Z,13E)-2OH(5S,15S)); PC(20:3(8Z,11Z,14Z)/20:4(6E,8Z,11Z,14Z)+=O(5)); PC(20:3(8Z,11Z,14Z)/20:4(6E,8Z,11Z,14Z)-OH(5S)); PC(20:3(8Z,11Z,14Z)/20:4(6Z,8E,10E,14Z)-2OH(5S,12R)); PC(20:3(8Z,11Z,14Z)/20:4(7E,9E,11Z,13E)-3OH(5S,6R,15S)); PC(20:3(8Z,11Z,14Z)/20:4(8Z,11Z,14Z,17Z)-2OH(5S,6R)); PC(20:3(8Z,11Z,14Z)/20:5(5Z,8Z,10E,14Z,17Z)-OH(12)); PC(20:3(8Z,11Z,14Z)/20:5(5Z,8Z,11Z,14Z,16E)-OH(18)); PC(20:3(8Z,11Z,14Z)/20:5(5Z,8Z,11Z,14Z,16E)-OH(18R)); PC(20:3(8Z,11Z,14Z)/20:5(6E,8Z,11Z,14Z,17Z)-OH(5)); PC(20:3(8Z,11Z,14Z)/20:5(7Z,9Z,11E,13E,17Z)-3OH(5,6,15)); PC(20:3(8Z,11Z,14Z)/22:5(4Z,7Z,10Z,13Z,19Z)-O(16,17)); PC(20:3(8Z,11Z,14Z)/22:6(4Z,7Z,10Z,12E,16Z,19Z)-OH(14)); PC(20:3(8Z,11Z,14Z)/22:6(4Z,7Z,10Z,13E,15E,19Z)-OH(17)); PC(20:3(8Z,11Z,14Z)/22:6(4Z,7Z,11E,13Z,15E,19Z)-2OH(10S,17)); PC(20:3(8Z,11Z,14Z)/22:6(4Z,8Z,10Z,13Z,16Z,19Z)-OH(7)); PC(20:3(8Z,11Z,14Z)/22:6(5Z,7Z,10Z,13Z,16Z,19Z)-OH(4)); PC(20:3(8Z,11Z,14Z)/22:6(5Z,8E,10Z,13Z,15E,19Z)-2OH(7S, 17S)); PC(20:3(8Z,11Z,14Z)/5-iso PGF2VI); PC(20:3(8Z,11Z,14Z)/6 keto-PGF1alpha); PC(20:3(8Z,11Z,14Z)/LTE4); PC(20:3(8Z,11Z,14Z)/PGD1); PC(20:3(8Z,11Z,14Z)/PGD2); PC(20:3(8Z,11Z,14Z)/PGE1); PC(20:3(8Z,11Z,14Z)/PGE2); PC(20:3(8Z,11Z,14Z)/PGF1alpha); PC(20:3(8Z,11Z,14Z)/PGF2alpha); PC(20:3(8Z,11Z,14Z)/PGJ2); PC(20:3(8Z,11Z,14Z)/TXB2); PC(20:4(5E,8Z,12Z,14Z)-OH(11R)/14:0); PC(20:4(5E,8Z,12Z,14Z)-OH(11R)/14:1(9Z)); PC(20:4(5E,8Z,12Z,14Z)-OH(11R)/15:0); PC(20:4(5E,8Z,12Z,14Z)-OH(11R)/16:0); PC(20:4(5E,8Z,12Z,14Z)-OH(11R)/16:1(9Z)); PC(20:4(5E,8Z,12Z,14Z)-OH(11R)/17:0); PC(20:4(5E,8Z,12Z,14Z)-OH(11R)/18:0); PC(20:4(5E,8Z,12Z,14Z)-OH(11R)/18:1(11Z)); PC(20:4(5E,8Z,12Z,14Z)-OH(11R)/18:1(9Z)); PC(20:4(5E,8Z,12Z,14Z)-OH(11R)/18:2(9Z,12Z)); PC(20:4(5E,8Z,12Z,14Z)-OH(11R)/18:3(6Z,9Z,12Z))

Protein: Phosphatidylcholine transfer protein (gene PCTP, UniProt Q9UKL6, HMDBP07293, locus 17q21-q24); also called PC-TP, START domain-containing protein 2, StAR-related lipid transfer protein 2, StARD2 (part 4 of 10)